One subsystem of iThom (maureencarey/paradigm), a genome-scale metabolic model of an organism or community that the file does not name: 7 reactions.
The model file names no subsystems; reactions are grouped by the subsystem or pathway that their identifiers have in BiGG, VMH, KEGG or MetaCyc, so a group may be only a fragment of its pathway.

- NADP+ + D-Serine → 2-Aminomalonate semialdehyde + H+ + NADPH in the cytoplasm. D-serine dehydrogenase, no gene assigned.
- L-Serine + 5,6,7,8-Tetrahydrofolate → Glycine + H2O + 5,10-Methylenetetrahydrofolate in the cytoplasm. Glycine hydroxymethyltransferase, reversible (EC 2.1.2.1), no gene assigned.
- Acetyl-CoA + Glycine → L-2-Amino-3-oxobutanoate + CoA in the cytoplasm. Glycine C-acetyltransferase (EC 2.3.1.37, 2.3.1.29), no gene assigned.
- NADP+ + L-Serine → 2-Aminomalonate semialdehyde + H+ + NADPH in the cytoplasm. L-serine dehydrogenase (EC 1.1.1.276), no gene assigned.
- 3-Phospho-D-glycerate + NAD+ → 3-Phosphohydroxypyruvate + H+ + NADH in the cytoplasm. Phosphoglycerate dehydrogenase (EC 1.1.1.95), no gene assigned.
- 3-Phosphohydroxypyruvate + L-Glutamate → 2-Oxoglutarate + O-Phospho-L-serine in the cytoplasm. Phosphoserine transaminase (EC 2.6.1.52), no gene assigned.
- L-Aspartate 4-semialdehyde + H+ + NADH → L-Homoserine + NAD+ in the cytoplasm. Homoserine dehydrogenase  NADH   irreversible (EC 1.1.1.3), no gene assigned.

Subsystem: Glycine and Serine Metabolism